# Arginine and proline metabolism - Clostridium pasteurianum BC1
KEGG pathway cpas00330
Organism: Clostridium pasteurianum BC1 (Prokaryotes > Bacteria > Clostridia > Clostridium)
The steps and any description are KEGG's general ones. This genome's genes are matched to them by orthology.
Class: Metabolism > Amino acid metabolism

## Proline biosynthesis, glutamate => proline (module M00015, complete in this genome)
1. L-Glutamate => L-Glutamyl 5-phosphate. ATP + L-Glutamate <=> ADP + L-Glutamyl 5-phosphate (R00239, EC 2.7.2.11). Catalysed by glutamate 5-kinase: Clopa_4625.
2. L-Glutamyl 5-phosphate => L-Glutamate 5-semialdehyde. L-Glutamate 5-semialdehyde + Orthophosphate + NADP+ <=> L-Glutamyl 5-phosphate + NADPH + H+ (R03313, EC 1.2.1.41). Catalysed by glutamate-5-semialdehyde dehydrogenase: Clopa_4626.
3. L-Glutamate 5-semialdehyde <=> (S)-1-Pyrroline-5-carboxylate. L-Glutamate 5-semialdehyde <=> (S)-1-Pyrroline-5-carboxylate + H2O (R03314). Non-enzymatic.
4. (S)-1-Pyrroline-5-carboxylate <=> L-Proline. L-Proline + NADP+ <=> (S)-1-Pyrroline-5-carboxylate + NADPH + H+ (R01251, EC 1.5.1.2). Catalysed by pyrroline-5-carboxylate reductase: Clopa_4624.

## Polyamine biosynthesis, arginine => agmatine => putrescine => spermidine (module M00133, partly present)
1. L-Arginine => Agmatine. L-Arginine <=> Agmatine + CO2 (R00566, EC 4.1.1.19). Catalysed by arginine decarboxylase: Clopa_3055.
2. Agmatine => Putrescine. Reaction R01157. No gene is listed for this step.
3. New starting compound: S-Adenosyl-L-methionine => S-Adenosylmethioninamine. S-Adenosyl-L-methionine + H+ <=> S-Adenosylmethioninamine + CO2 (R00178, EC 4.1.1.50). Catalysed by S-adenosylmethionine decarboxylase: Clopa_4081.
4. S-Adenosylmethioninamine + Putrescine => Spermidine. S-Adenosylmethioninamine + Putrescine <=> 5'-Methylthioadenosine + Spermidine (R01920, EC 2.5.1.16). Catalysed by spermidine synthase: Clopa_1760, Clopa_3020.

## Further reactions
N4-Acetylaminobutanal => 4-Acetamidobutanoate. N4-Acetylaminobutanal + NAD+ + H2O <=> 4-Acetamidobutanoate + NADH + H+ (R05050, EC 1.2.1.3). Catalysed by aldehyde dehydrogenase (NAD+): Clopa_2141.
(S)-1-Pyrroline-5-carboxylate <=> L-Proline. L-Proline + NAD+ <=> (S)-1-Pyrroline-5-carboxylate + NADH + H+ (R01248, EC 1.5.1.2). Catalysed by pyrroline-5-carboxylate reductase: Clopa_4624.
L-Arginine => L-Ornithine. L-Arginine + H2O <=> L-Ornithine + Urea (R00551, EC 3.5.3.1). Catalysed by arginase: Clopa_1672.
4-Aminobutyraldehyde => 4-Aminobutanoate. 4-Aminobutyraldehyde + NADP+ + H2O <=> 4-Aminobutanoate + NADPH + H+ (R01986, EC 1.2.1.3). Catalysed by aldehyde dehydrogenase (NAD+): Clopa_2141.
4-Aminobutyraldehyde => 4-Aminobutanoate. 4-Aminobutyraldehyde + NAD+ + H2O <=> 4-Aminobutanoate + NADH + H+ (R02549, EC 1.2.1.3). Catalysed by aldehyde dehydrogenase (NAD+): Clopa_2141.
L-1-Pyrroline-3-hydroxy-5-carboxylate => Hydroxyproline. Hydroxyproline + NAD+ <=> L-1-Pyrroline-3-hydroxy-5-carboxylate + NADH + H+ (R03291, EC 1.5.1.2). Catalysed by pyrroline-5-carboxylate reductase: Clopa_4624.
L-1-Pyrroline-3-hydroxy-5-carboxylate => Hydroxyproline. Hydroxyproline + NADP+ <=> L-1-Pyrroline-3-hydroxy-5-carboxylate + NADPH + H+ (R03293, EC 1.5.1.2). Catalysed by pyrroline-5-carboxylate reductase: Clopa_4624.
L-erythro-4-Hydroxyglutamate => (4R)-4-Hydroxy-2-oxoglutarate. L-erythro-4-Hydroxyglutamate + 2-Oxoglutarate <=> (4R)-4-Hydroxy-2-oxoglutarate + L-Glutamate (R05052, EC 2.6.1.1). Catalysed by aspartate aminotransferase: Clopa_2608; aspartate aminotransferase: Clopa_3657.
L-erythro-4-Hydroxyglutamate => (4R)-4-Hydroxy-2-oxoglutarate. D-Aspartate + (4R)-4-Hydroxy-2-oxoglutarate <=> Oxaloacetate + L-erythro-4-Hydroxyglutamate (R05053, EC 2.6.1.21). Catalysed by D-alanine transaminase: Clopa_4869.

## Modules complete in this genome
Proline biosynthesis, glutamate => proline (M00015)
